One subsystem of AGORA2 Escherichia coli BL21, a genome-scale metabolic model of Escherichia coli BL21, version 2.01: 15 reactions and 16 genes.

1. 5aizc decarboxylase, EC 4.1.1.21
   5-amino-1-(5-phospho-D-ribosyl)imidazole-4-carboxylate + H+ → 5-amino-1-(5-phospho-D-ribosyl)imidazole + CO2  (cytosol)
   Genes: (SR36_RS02460 and SR36_RS02455) or SR36_RS02455 or SR36_RS02460

2. Adenosine Deaminase, EC 3.5.4.4
   Adenosine + H2O + H+ → Inosine + Ammonium  (cytosol)
   Genes: SR36_RS08150

3. Purine-Nucleoside Phosphorylase (Inosine), EC 2.4.2.1, 2.4.2.15
   Inosine + phosphate ⇌ Hypoxanthine + alpha-D-Ribose 1-phosphate  (cytosol)
   Genes: SR36_RS22300

4. Purine-Nucleoside Phosphorylase (Deoxyinosine), EC 2.4.2.1, 2.4.2.4
   Deoxyinosine + phosphate ⇌ 2-Deoxy-D-ribose 1-phosphate + Hypoxanthine  (cytosol)
   Genes: SR36_RS22300

5. Purine-Nucleoside Phosphorylase (Deoxyadenosine), EC 2.4.2.1
   2-deoxyadenosine + phosphate ⇌ 2-Deoxy-D-ribose 1-phosphate + Adenine  (cytosol)
   Genes: SR36_RS22300

6. Purine-Nucleoside Phosphorylase (Deoxyguanosine), EC 2.4.2.1, 2.4.2.4
   Deoxyguanosine + phosphate ⇌ 2-Deoxy-D-ribose 1-phosphate + Guanine  (cytosol)
   Genes: SR36_RS22300

7. Guanine Deaminase, EC 3.5.4.3
   Guanine + H2O + H+ → Ammonium + Xanthine  (cytosol)
   Genes: SR36_RS13995

8. Xanthine phosphoribosyltransferase, reversible, EC 2.4.2.22, 2.4.2.8
   Diphosphate + Xanthosine 5-phosphate ⇌ 5-Phospho-alpha-D-ribose 1-diphosphate + Xanthine  (cytosol)
   Genes: SR36_RS00650 or SR36_RS01225

9. Xanthine:NAD+ Oxidoreductase, EC 1.17.1.4
   H2O + NAD+ + Xanthine → H+ + NADH + Urate  (cytosol)
   Genes: SR36_RS01280 or (SR36_RS13915 and SR36_RS13920 and SR36_RS13910)

10. Purine-Nucleoside Phosphorylase (Guanosine), EC 2.4.2.1, 2.4.2.15
   Guanosine + phosphate ⇌ Guanine + alpha-D-Ribose 1-phosphate  (cytosol)
   Genes: SR36_RS22300

11. adenosine hydrolase, EC 3.2.2.8
   Adenosine + H2O → Adenine + D-ribose  (cytosol)
   Genes: SR36_RS10645 or SR36_RS00165

12. allantoinase, EC 3.5.2.5
   Allantoin + H2O → allantoate + H+  (cytosol)
   Genes: SR36_RS02405

13. 5-Nucleotidase (IMP), EC 3.1.3.5, 3.1.3.99
   H2O + IMP → Inosine + phosphate  (cytosol)
   Genes: SR36_RS02255

14. ureidoglycolate dehydrogenase, EC 1.1.1.154
   NAD+ + (-)-Ureidoglycolate → H+ + NADH + Oxalureate  (cytosol)
   Genes: SR36_RS02430

15. (S)-urdglyc[c]:nad[c]P+ oxidoreductase, EC 1.1.1.154
   NADP+ + (-)-Ureidoglycolate ⇌ H+ + NADPH + Oxalureate  (cytosol)
   Genes: SR36_RS02430

Genes: SR36_RS02460, SR36_RS02455, SR36_RS08150, SR36_RS10645, SR36_RS00165, SR36_RS02405, SR36_RS13995, SR36_RS02255, SR36_RS22300, SR36_RS02430, SR36_RS00650, SR36_RS01225, SR36_RS01280, SR36_RS13915, SR36_RS13920, SR36_RS13910

Subsystem: Purine catabolism